A KEGG organism pathway
Organism: Limosilactobacillus fermentum IFO 3956 (Prokaryotes > Bacteria > Bacilli > Limosilactobacillus)
The steps and any description are KEGG's general ones. This genome's genes are matched to them by orthology.

## Reaction sequence 1
1. beta-D-Glucose 6-phosphate => D-Glucono-1,5-lactone 6-phosphate. beta-D-Glucose 6-phosphate + NADP+ <=> D-Glucono-1,5-lactone 6-phosphate + NADPH + H+ (R02736, EC 1.1.1.363, 1.1.1.49). Catalysed by glucose-6-phosphate 1-dehydrogenase: LAF_1760. Alternatively: beta-D-Glucose 6-phosphate + NAD+ <=> D-Glucono-1,5-lactone 6-phosphate + NADH + H+ (R10907, EC 1.1.1.363). Catalysed by glucose-6-phosphate 1-dehydrogenase: LAF_1760.
2. D-Glucono-1,5-lactone 6-phosphate => 6-Phospho-D-gluconate. D-Glucono-1,5-lactone 6-phosphate + H2O <=> 6-Phospho-D-gluconate (R02035, EC 3.1.1.31). Catalysed by 6-phosphogluconolactonase: LAF_0563, LAF_1589.
3. 6-Phospho-D-gluconate => D-Ribulose 5-phosphate. 6-Phospho-D-gluconate + NADP+ <=> D-Ribulose 5-phosphate + CO2 + NADPH + H+ (R01528, EC 1.1.1.44). Catalysed by 6-phosphogluconate dehydrogenase: LAF_1761. Alternatively: 6-Phospho-D-gluconate + NAD+ <=> D-Ribulose 5-phosphate + CO2 + NADH + H+ (R10221, EC 1.1.1.343). Catalysed by 6-phosphogluconate dehydrogenase: LAF_1761.
4. D-Ribulose 5-phosphate <=> D-Xylulose 5-phosphate (R01529, EC 5.1.3.1). Catalysed by ribulose-phosphate 3-epimerase: LAF_1246.
5. From the product of step 3: D-Ribulose 5-phosphate <=> D-Ribose 5-phosphate. D-Ribose 5-phosphate <=> D-Ribulose 5-phosphate (R01056, EC 5.3.1.6). Catalysed by ribose 5-phosphate isomerase A: LAF_0254, LAF_1725.
6. D-Ribose 5-phosphate + D-Xylulose 5-phosphate <=> Sedoheptulose 7-phosphate + D-Glyceraldehyde 3-phosphate. Sedoheptulose 7-phosphate + D-Glyceraldehyde 3-phosphate <=> D-Ribose 5-phosphate + D-Xylulose 5-phosphate (R01641, EC 2.2.1.1). Catalysed by transketolase: LAF_1721.
7. Sedoheptulose 7-phosphate + D-Glyceraldehyde 3-phosphate <=> D-Erythrose 4-phosphate + D-Fructose 6-phosphate (R08575, EC 2.2.1.2). Catalysed by transaldolase: LAF_1722.
8. D-Erythrose 4-phosphate + D-Xylulose 5-phosphate <=> D-Fructose 6-phosphate + D-Glyceraldehyde 3-phosphate. D-Fructose 6-phosphate + D-Glyceraldehyde 3-phosphate <=> D-Erythrose 4-phosphate + D-Xylulose 5-phosphate (R01067, EC 2.2.1.1). Catalysed by transketolase: LAF_1721.
9. D-Fructose 6-phosphate <=> alpha-D-Glucose 6-phosphate. alpha-D-Glucose 6-phosphate <=> D-Fructose 6-phosphate (R13199, EC 5.3.1.9). Catalysed by glucose-6-phosphate isomerase: LAF_0411, LAF_1686.
10. alpha-D-Glucose 6-phosphate <=> beta-D-Glucose 6-phosphate (R02739, EC 5.3.1.9). Catalysed by glucose-6-phosphate isomerase: LAF_0411, LAF_1686.

## Reaction sequence 2
1. Glycerone phosphate <=> D-Glyceraldehyde 3-phosphate. D-Glyceraldehyde 3-phosphate <=> Glycerone phosphate (R01015, EC 5.3.1.1). Catalysed by triosephosphate isomerase (TIM): LAF_0365, LAF_0415.
2. D-Glyceraldehyde 3-phosphate <=> 3-Phospho-D-glyceroyl phosphate. D-Glyceraldehyde 3-phosphate + Orthophosphate + NAD+ <=> 3-Phospho-D-glyceroyl phosphate + NADH + H+ (R01061, EC 1.2.1.12). Catalysed by glyceraldehyde 3-phosphate dehydrogenase (phosphorylating): LAF_0363.
3. 3-Phospho-D-glyceroyl phosphate <=> 3-Phospho-D-glycerate. ATP + 3-Phospho-D-glycerate <=> ADP + 3-Phospho-D-glyceroyl phosphate (R01512, EC 2.7.2.3). Catalysed by phosphoglycerate kinase: LAF_0364.
4. 3-Phospho-D-glycerate <=> 2-Phospho-D-glycerate. 2-Phospho-D-glycerate <=> 3-Phospho-D-glycerate (R01518, EC 5.4.2.11). Catalysed by 2,3-bisphosphoglycerate-dependent phosphoglycerate mutase: LAF_0135, LAF_0250.
5. 2-Phospho-D-glycerate <=> Phosphoenolpyruvate. 2-Phospho-D-glycerate <=> Phosphoenolpyruvate + H2O (R00658, EC 4.2.1.11). Catalysed by enolase 1/2/3: LAF_0366.
6. Phosphoenolpyruvate => Pyruvate. ATP + Pyruvate <=> ADP + Phosphoenolpyruvate (R00200, EC 2.7.1.40). Catalysed by pyruvate kinase: LAF_0868.

## Reaction sequence 3
1. L-Serine => O-Acetyl-L-serine. L-Serine + Acetyl-CoA <=> O-Acetyl-L-serine + CoA (R00586, EC 2.3.1.30). Catalysed by serine O-acetyltransferase: LAF_0345.
2. O-Acetyl-L-serine + Hydrogen sulfide => L-Cysteine. O-Acetyl-L-serine + Hydrogen sulfide <=> L-Cysteine + Acetate (R00897, EC 2.5.1.47). Catalysed by cysteine synthase: LAF_0346, LAF_0974.

## Reaction sequence 4
1. Acetyl-CoA <=> Acetyl phosphate. Acetyl-CoA + Orthophosphate <=> CoA + Acetyl phosphate (R00230, EC 2.3.1.8). Catalysed by phosphate acetyltransferase: LAF_0374.
2. Acetyl phosphate <=> Acetate. ATP + Acetate <=> ADP + Acetyl phosphate (R00315, EC 2.7.2.1). Catalysed by acetate kinase: LAF_0550.

## Reaction sequence 5 (genes listed for only part of it)
1. 3-Phospho-D-glycerate => 3-Phosphonooxypyruvate. 3-Phospho-D-glycerate + NAD+ <=> 3-Phosphonooxypyruvate + NADH + H+ (R01513, EC 1.1.1.95). Catalysed by D-3-phosphoglycerate dehydrogenase / 2-oxoglutarate reductase: LAF_0769, LAF_0891, LAF_1801.
2. 3-Phosphonooxypyruvate => O-Phospho-L-serine. O-Phospho-L-serine + 2-Oxoglutarate <=> 3-Phosphonooxypyruvate + L-Glutamate (R04173, EC 2.6.1.52). Catalysed by phosphoserine aminotransferase: LAF_0768.
3. O-Phospho-L-serine => L-Serine. Reaction R00582. No gene is listed for this step.

## Further reactions
  Acetyl-CoA => Malonyl-CoA. ATP + Acetyl-CoA + HCO3- <=> ADP + Orthophosphate + Malonyl-CoA (R00742, EC 6.4.1.2). Catalysed by acetyl-CoA carboxylase, biotin carboxylase subunit: LAF_0317, LAF_1611; acetyl-CoA carboxylase carboxyl transferase subunit alpha: LAF_0319; acetyl-CoA carboxylase carboxyl transferase subunit beta: LAF_0318; acetyl-CoA carboxylase biotin carboxyl carrier protein: LAF_0315, LAF_1610.
  Acetoacetyl-CoA <=> Acetyl-CoA. 2 Acetyl-CoA <=> CoA + Acetoacetyl-CoA (R00238, EC 2.3.1.9). Catalysed by acetyl-CoA C-acetyltransferase: LAF_0989.
  2-Oxoglutarate <=> Isocitrate. Isocitrate + NADP+ <=> 2-Oxoglutarate + CO2 + NADPH + H+ (R00267, EC 1.1.1.42). Catalysed by isocitrate dehydrogenase: LAF_0939.
  alpha-D-Glucose => alpha-D-Glucose 6-phosphate. ATP + alpha-D-Glucose <=> ADP + alpha-D-Glucose 6-phosphate (R01786, EC 2.7.1.2). Catalysed by glucokinase: LAF_1279.
  Glycine => L-Serine. 5,10-Methylenetetrahydrofolate + Glycine + H2O <=> Tetrahydrofolate + L-Serine (R00945, EC 2.1.2.1). Catalysed by glycine hydroxymethyltransferase: LAF_0430.
  Glycine => Ammonia. Glycine + Tetrahydrofolate + NAD+ <=> 5,10-Methylenetetrahydrofolate + Ammonia + CO2 + NADH + H+ (R01221, EC 1.4.1.27). Catalysed by dihydrolipoyl dehydrogenase: LAF_1137.
  Formate + Tetrahydrofolate => 10-Formyltetrahydrofolate. Tetrahydrofolate + Formate + ATP <=> ADP + Orthophosphate + 10-Formyltetrahydrofolate (R00943, EC 6.3.4.3). Catalysed by formate--tetrahydrofolate ligase: LAF_0117.
  10-Formyltetrahydrofolate => 5,10-Methenyltetrahydrofolate. 5,10-Methenyltetrahydrofolate + H2O <=> 10-Formyltetrahydrofolate + H+ (R01655, EC 3.5.4.9). Catalysed by methylenetetrahydrofolate dehydrogenase (NADP+) / methenyltetrahydrofolate cyclohydrolase: LAF_1263.
  5,10-Methenyltetrahydrofolate => 5,10-Methylenetetrahydrofolate. 5,10-Methylenetetrahydrofolate + NADP+ <=> 5,10-Methenyltetrahydrofolate + NADPH (R01220, EC 1.5.1.5). Catalysed by methylenetetrahydrofolate dehydrogenase (NADP+) / methenyltetrahydrofolate cyclohydrolase: LAF_1263.
  Dihydrolipoylprotein => Lipoylprotein. Dihydrolipoylprotein + NAD+ <=> Lipoylprotein + NADH + H+ (R03815, EC 1.8.1.4). Catalysed by dihydrolipoyl dehydrogenase: LAF_1137.
  D-Ribose 5-phosphate <=> 5-Phospho-alpha-D-ribose 1-diphosphate. ATP + D-Ribose 5-phosphate <=> AMP + 5-Phospho-alpha-D-ribose 1-diphosphate (R01049, EC 2.7.6.1). Catalysed by ribose-phosphate pyrophosphokinase: LAF_0196, LAF_0594.
  Pyruvate => Acetyl-CoA. Pyruvate + CoA + NAD+ <=> Acetyl-CoA + CO2 + NADH + H+ (R00209, EC 1.2.1.104). Catalysed by pyruvate dehydrogenase E1 component subunit alpha: LAF_1140; pyruvate dehydrogenase E1 component subunit beta: LAF_1139; dihydrolipoyl dehydrogenase: LAF_1137; pyruvate dehydrogenase E2 component (dihydrolipoyllysine-residue acetyltransferase): LAF_1138.
  (S)-3-Hydroxybutanoyl-CoA <=> Acetoacetyl-CoA. (S)-3-Hydroxybutanoyl-CoA + NADP+ <=> Acetoacetyl-CoA + NADPH + H+ (R01976, EC 1.1.1.157). Catalysed by 3-hydroxybutyryl-CoA dehydrogenase: LAF_0998.
  2-Oxoglutarate => Succinyl-CoA. 2-Oxoglutarate + CoA + NAD+ <=> Succinyl-CoA + CO2 + NADH + H+ (R08549, EC 1.2.1.105). Catalysed by dihydrolipoyl dehydrogenase: LAF_1137.
  alpha-D-Glucose 6-phosphate <=> beta-D-Fructose 6-phosphate (R02740, EC 5.3.1.9). Catalysed by glucose-6-phosphate isomerase: LAF_0411, LAF_1686.
  Ammonia => Carbamoyl phosphate. ATP + Ammonia + HCO3- <=> ADP + Carbamoyl phosphate + H2O (R00150, EC 2.7.2.2). Catalysed by carbamate kinase: LAF_0299.
  D-Gluconic acid => 6-Phospho-D-gluconate. ATP + D-Gluconic acid <=> ADP + 6-Phospho-D-gluconate (R01737, EC 2.7.1.12). Catalysed by gluconokinase: LAF_1047.

The pathway described above: Carbon metabolism - Limosilactobacillus fermentum IFO 3956
KEGG pathway lfe01200
Class: Pathway map

Carbon metabolism is the most basic aspect of life. This map presents an overall view of central carbon metabolism, where the number of carbons is shown for each compound denoted by a circle, excluding a cofactor (CoA, CoM, THF, or THMPT) that is replaced by an asterisk. The map contains carbon utilization pathways of glycolysis (map00010), pentose phosphate pathway (map00030), and citrate cycle (map00020), and six known carbon fixation pathways (map00710 and map00720) as well as some pathways of methane metabolism (map00680). The six carbon fixation pathways are: (1) reductive pentose phosphate cycle (Calvin cycle) in plants and cyanobacteria that perform oxygenic photosynthesis, (2) reductive citrate cycle in photosynthetic green sulfur bacteria and some chemolithoautotrophs, (3) 3-hydroxypropionate bi-cycle in photosynthetic green nonsulfur bacteria, two variants of 4-hydroxybutyrate pathways in Crenarchaeota called (4) hydroxypropionate-hydroxybutyrate cycle and (5) dicarboxylate-hydroxybutyrate cycle, and (6) reductive acetyl-CoA pathway in methanogenic bacteria.

## Modules complete in this genome
  Cysteine biosynthesis, serine => cysteine (M00021)
  Glycolysis, core module involving three-carbon compounds (M00002)
  Pentose phosphate pathway (Pentose phosphate cycle) (M00004)
  PRPP biosynthesis, ribose-5P => PRPP (M00005)
  Pentose phosphate pathway, oxidative phase, glucose-6P => ribulose-5P (M00006)
  Pentose phosphate pathway, non-oxidative phase, fructose-6P => ribose-5P (M00007)
  Phosphate acetyltransferase-acetate kinase pathway, acetyl-CoA => acetate (M00579)
  Pyruvate oxidation, pyruvate => acetyl-CoA (M00307)
